Path2Models BMID000000142235: Synthesis and degradation of ketone bodies
Organism: Escherichia coli (strain B / BL21-DE3)
1 reaction and 2 genes.
The model assigns no subsystems; reactions are grouped by the KEGG pathway of their KEGG reaction, so a group may be only a fragment of its pathway. Arrows are two-way because the pipeline did not curate directions.

- CoA + acetoacetyl-CoA(4-) ⇌ 2 acetyl-CoA(4-) in the intracellular. Acetyl-CoA:acetyl-CoA C-acetyltransferase (EC 2.3.1.16, 2.3.1.9), encoded by B21_02110 or B21_02655. KEGG R00238.